A KEGG organism pathway
Organism: Brachyspira hyodysenteriae JR80 (Prokaryotes > Bacteria > Spirochaetota > Brachyspira)
Projected from a reference pathway through KEGG orthologs, so not all of it need apply to this organism.
Only part of this genome's gene assignments is listed here.

Reactions:
- Glycine <=> L-Serine. 5,10-Methylenetetrahydrofolate + Glycine + H2O <=> Tetrahydrofolate + L-Serine (R00945, EC 2.1.2.1). Catalysed by glycine hydroxymethyltransferase: glyA (JR80WH_002187).

This pathway is Cyanoamino acid metabolism - Brachyspira hyodysenteriae JR80.
KEGG pathway bhyj00460
Class: Metabolism > Metabolism of other amino acids
